SRR9206178.asm1 (Gibbons-Lab/2021_microbiome_course_data): Heavy Metal Tolerance
Organism: an organism or community that the file does not name
4 reactions and 2 genes.
The model file names no subsystems; reactions are grouped by the subsystem or pathway that their identifiers have in BiGG, VMH, KEGG or MetaCyc, so a group may be only a fragment of its pathway.

- Cadmium [cytosol] + H+ [periplasm] => Cadmium [extracellular space] + H+ [cytosol]. Cadmium  Cd2  transport out via proton antiport  cytosolexternal, encoded by k141_17_522 and k141_58_397.
- Cadmium [periplasm] + H+ [periplasm] => Cadmium [extracellular space] + H+ [cytosol]. Cadmium  Cd2  transport out via proton antiport  periplasmexternal, encoded by k141_17_522 and k141_58_397.
- H+ [periplasm] + Zinc [cytosol] => H+ [cytosol] + Zinc [extracellular space]. Zinc  Zn2  transport out via proton antiport  cytosolexternal, encoded by k141_17_522 and k141_58_397.
- H+ [periplasm] + Zinc [periplasm] => H+ [cytosol] + Zinc [extracellular space]. Zinc  Zn2  transport out via proton antiport  periplasmexternal, encoded by k141_17_522 and k141_58_397.